One subsystem of Path2Models BMID000000142358, a genome-scale metabolic model of Desulfocapsa sulfexigens (strain DSM 10523 / SB164P1): 10 reactions and 9 genes.
The model assigns no subsystems; reactions are grouped by the KEGG pathway of their KEGG reaction, so a group may be only a fragment of its pathway. Arrows are two-way because the pipeline did not curate directions.

1. (R)-Methylmalonyl-CoA CoA-carbonylmutase, EC 5.4.99.2
   succinyl-CoA(5-) <=> (R)-methylmalonyl-CoA(5-)  (intracellular)
   Genes: UWK_01578 or UWK_01580

2. Methylmalonyl-CoA epimerase, EC 5.1.99.1
   (R)-methylmalonyl-CoA(5-) <=> (S)-methylmalonyl-CoA(5-)  (intracellular)
   Genes: UWK_01577

3. Propanoyl-CoA:carbon-dioxide ligase (ADP-forming), EC 6.4.1.3
   H(+) + (S)-methylmalonyl-CoA(5-) + ADP + phosphate <=> ATP + bicarbonate + propionyl-CoA(4-)  (intracellular)
   Genes: UWK_01576

4. L-Isoleucine:oxygen oxidoreductase (deaminating), EC 1.4.3.2
   H2O + L-isoleucine zwitterion + dioxygen <=> NH4(+) + hydrogen peroxide + (S)-3-methyl-2-oxovalerate  (intracellular)
   Genes: UWK_01376

5. L-Isoleucine:2-oxoglutarate aminotransferase, EC 2.6.1.42, 2.6.1.67
   2-oxoglutarate + L-isoleucine zwitterion <=> (S)-3-methyl-2-oxovalerate + L-glutamate  (intracellular)
   Genes: UWK_01376

6. L-Valine:2-oxoglutarate aminotransferase, EC 2.6.1.42, 2.6.1.6
   3-methyl-2-oxobutanoate + L-glutamate <=> L-valine zwitterion + 2-oxoglutarate  (intracellular)
   Genes: UWK_01376 or UWK_02671

7. L-Leucine:2-oxoglutarate aminotransferase, EC 2.6.1.42, 2.6.1.6, 2.6.1.67
   4-methyl-2-oxopentanoate + L-glutamate <=> L-leucine zwitterion + 2-oxoglutarate  (intracellular)
   Genes: UWK_01376

8. L-leucine:NAD+ oxidoreductase (deaminating), EC 1.4.1.9
   H(+) + NADH(2-) + NH4(+) + 4-methyl-2-oxopentanoate <=> L-leucine zwitterion + H2O + NAD(+)  (intracellular)
   Genes: UWK_01376

9. L-Valine:NAD+ oxidoreductase(deaminating), EC 1.4.1.23, 1.4.1.9
   H(+) + NADH(2-) + NH4(+) + 3-methyl-2-oxobutanoate <=> L-valine zwitterion + H2O + NAD(+)  (intracellular)
   Genes: UWK_01376 or UWK_02671

10. enzyme N6-(dihydrolipoyl)lysine:NAD+ oxidoreductase, EC 1.8.1.4
   H(+) + NADH(2-) + Enzyme N6-(lipoyl)lysine <=> dihydrolipoylprotein + NAD(+)  (intracellular)
   Genes: UWK_02894 or UWK_02895 or UWK_02896

Genes: UWK_01376, UWK_02671, UWK_01578, UWK_01580, UWK_01577, UWK_01576, UWK_02894, UWK_02895, UWK_02896

Subsystem: Valine, leucine and isoleucine degradation